Folate biosynthesis - Escherichia coli O103:H2 12009 (EHEC)
KEGG pathway eoh00790
Organism: Escherichia coli O103:H2 12009 (EHEC) (Prokaryotes > Bacteria > Enterobacteria > Escherichia)
Derived from the reference map by orthology, which does not show that the pathway is active here.
Class: Metabolism > Metabolism of cofactors and vitamins

## Tetrahydrofolate biosynthesis, GTP => THF (module M00126, complete in this genome)
1) GTP => Formamidopyrimidine nucleoside triphosphate. GTP + H2O <=> Formamidopyrimidine nucleoside triphosphate (R00428, EC 3.5.4.16). Catalysed by GTP cyclohydrolase IA: folE (ECO103_2628).
2) Formamidopyrimidine nucleoside triphosphate => 2,5-Diaminopyrimidine nucleoside triphosphate. Formamidopyrimidine nucleoside triphosphate + H2O <=> 2,5-Diaminopyrimidine nucleoside triphosphate + Formate (R05046, EC 3.5.4.16). Catalysed by GTP cyclohydrolase IA: folE.
3) 2,5-Diaminopyrimidine nucleoside triphosphate <=> 2,5-Diamino-6-(5'-triphosphoryl-3',4'-trihydroxy-2'-oxopentyl)-amino-4-oxopyrimidine (R05048, EC 3.5.4.16). Catalysed by GTP cyclohydrolase IA: folE.
4) 2,5-Diamino-6-(5'-triphosphoryl-3',4'-trihydroxy-2'-oxopentyl)-amino-4-oxopyrimidine => 7,8-Dihydroneopterin 3'-triphosphate. 7,8-Dihydroneopterin 3'-triphosphate + H2O <=> 2,5-Diamino-6-(5'-triphosphoryl-3',4'-trihydroxy-2'-oxopentyl)-amino-4-oxopyrimidine (R04639, EC 3.5.4.16). Catalysed by GTP cyclohydrolase IA: folE.
5) 7,8-Dihydroneopterin 3'-triphosphate => Dihydroneopterin phosphate. 7,8-Dihydroneopterin 3'-triphosphate + H2O <=> Dihydroneopterin phosphate + Diphosphate (R04638, EC 3.6.1.67). Catalysed by dihydroneopterin triphosphate diphosphatase: nudB (ECO103_2055).
6) Dihydroneopterin phosphate => 7,8-Dihydroneopterin. Reaction R04621. No gene is listed for this step.
Alternative to steps 5-6: 7,8-Dihydroneopterin 3'-triphosphate => 7,8-Dihydroneopterin. 7,8-Dihydroneopterin 3'-triphosphate + 3 H2O <=> 7,8-Dihydroneopterin + 3 Orthophosphate (R04620, EC 3.1.3.1). Catalysed by alkaline phosphatase: phoA (ECO103_0358).
7) 7,8-Dihydroneopterin => 6-(Hydroxymethyl)-7,8-dihydropterin. 7,8-Dihydroneopterin <=> Glycolaldehyde + 6-(Hydroxymethyl)-7,8-dihydropterin (R03504, EC 4.1.2.25). Catalysed by 7,8-dihydroneopterin aldolase/epimerase/oxygenase: folB (ECO103_3738).
8) 6-(Hydroxymethyl)-7,8-dihydropterin => 6-Hydroxymethyl-7,8-dihydropterin diphosphate. ATP + 6-(Hydroxymethyl)-7,8-dihydropterin <=> AMP + 6-Hydroxymethyl-7,8-dihydropterin diphosphate (R03503, EC 2.7.6.3). Catalysed by 2-amino-4-hydroxy-6-hydroxymethyldihydropteridine diphosphokinase: folK (ECO103_0142).
9) From the product of step 7: 6-(Hydroxymethyl)-7,8-dihydropterin => Dihydropteroate. 6-(Hydroxymethyl)-7,8-dihydropterin + 4-Aminobenzoate <=> Dihydropteroate + H2O (R03066, EC 2.5.1.15). Catalysed by dihydropteroate synthase: folP (ECO103_3924).
10) From the product of step 8: 6-Hydroxymethyl-7,8-dihydropterin diphosphate => Dihydropteroate. 6-Hydroxymethyl-7,8-dihydropterin diphosphate + 4-Aminobenzoate <=> Diphosphate + Dihydropteroate (R03067, EC 2.5.1.15). Catalysed by dihydropteroate synthase: folP.
11) Dihydropteroate => Dihydrofolate. ATP + Dihydropteroate + L-Glutamate <=> ADP + Orthophosphate + Dihydrofolate (R02237, EC 6.3.2.12, 6.3.2.17). Catalysed by dihydrofolate synthase / folylpolyglutamate synthase: folC (ECO103_2779).
12) Dihydrofolate <=> Tetrahydrofolate. Tetrahydrofolate + NAD+ <=> Dihydrofolate + NADH + H+ (R00936, EC 1.5.1.3). Catalysed by dihydrofolate reductase: folA (ECO103_0051); dihydromonapterin reductase / dihydrofolate reductase: folM (ECO103_1746). Alternatively: Tetrahydrofolate + NADP+ <=> Dihydrofolate + NADPH + H+ (R00939, EC 1.5.1.3). Catalysed by dihydrofolate reductase: folA; dihydromonapterin reductase / dihydrofolate reductase: folM.

## PreQ1 biosynthesis, GTP => 7-Aminomethyl-7-deazaguanine (module M00988, complete in this genome)
1) GTP => Formamidopyrimidine nucleoside triphosphate. Reaction R00428 (folE), as in step 1 of module M00126.
2) Formamidopyrimidine nucleoside triphosphate => 2,5-Diaminopyrimidine nucleoside triphosphate. Reaction R05046 (folE), as in step 2 of module M00126.
3) 2,5-Diaminopyrimidine nucleoside triphosphate => 2,5-Diamino-6-(5'-triphosphoryl-3',4'-trihydroxy-2'-oxopentyl)-amino-4-oxopyrimidine. Reaction R05048 (folE), as in step 3 of module M00126.
4) 2,5-Diamino-6-(5'-triphosphoryl-3',4'-trihydroxy-2'-oxopentyl)-amino-4-oxopyrimidine => 7,8-Dihydroneopterin 3'-triphosphate. Reaction R04639 (folE), as in step 4 of module M00126.
5) 7,8-Dihydroneopterin 3'-triphosphate => 6-Carboxy-5,6,7,8-tetrahydropterin. 7,8-Dihydroneopterin 3'-triphosphate + H2O <=> 6-Carboxy-5,6,7,8-tetrahydropterin + Acetaldehyde + Triphosphate (R09959, EC 4.1.2.50). Catalysed by 6-pyruvoyltetrahydropterin/6-carboxytetrahydropterin synthase: ygcM (ECO103_3309), ECO103_5074.
6) 6-Carboxy-5,6,7,8-tetrahydropterin => 7-Carboxy-7-carbaguanine. 6-Carboxy-5,6,7,8-tetrahydropterin <=> 7-Carboxy-7-carbaguanine + Ammonia (R10002, EC 4.3.99.3). Catalysed by 7-carboxy-7-deazaguanine synthase: ygcF (ECO103_3320).
7) 7-Carboxy-7-carbaguanine => 7-Cyano-7-carbaguanine. 2 ATP + Ammonia + 7-Carboxy-7-carbaguanine <=> 2 AMP + 2 Diphosphate + 7-Cyano-7-carbaguanine (R09978, EC 6.3.4.20). Catalysed by 7-cyano-7-deazaguanine synthase: ybaX (ECO103_0421).
8) 7-Cyano-7-carbaguanine => 7-Aminomethyl-7-carbaguanine. 7-Aminomethyl-7-carbaguanine + 2 NADP+ <=> 7-Cyano-7-carbaguanine + 2 NADPH + 2 H+ (R07605, EC 1.7.1.13). Catalysed by 7-cyano-7-deazaguanine reductase: yqcD (ECO103_3337).

## Molybdenum cofactor biosynthesis, GTP => molybdenum cofactor (module M00880, complete in this genome)
1) GTP => (8S)-3',8-Cyclo-7,8-dihydroguanosine 5'-triphosphate. GTP + S-Adenosyl-L-methionine + Reduced acceptor <=> (8S)-3',8-Cyclo-7,8-dihydroguanosine 5'-triphosphate + 5'-Deoxyadenosine + L-Methionine + Acceptor (R09394, EC 4.1.99.22). Catalysed by GTP 3',8-cyclase: moaA (ECO103_0816).
2) (8S)-3',8-Cyclo-7,8-dihydroguanosine 5'-triphosphate => Precursor Z. (8S)-3',8-Cyclo-7,8-dihydroguanosine 5'-triphosphate + H2O <=> Precursor Z + Diphosphate (R11372, EC 4.6.1.17). Catalysed by cyclic pyranopterin monophosphate synthase: moaC (ECO103_0818).
3) Precursor Z => Molybdopterin. Precursor Z + 2 Thiocarboxy-[sulfur-carrier protein] <=> Molybdopterin + 2 Sulfur-carrier protein (R09395, EC 2.8.1.12). Catalysed by molybdopterin synthase catalytic subunit: moaE (ECO103_0820).
4) Molybdopterin => Adenylated molybdopterin. ATP + Molybdopterin <=> Diphosphate + Adenylated molybdopterin (R09726, EC 2.7.7.75). Catalysed by molybdopterin adenylyltransferase: moaB (ECO103_0817); molybdopterin adenylyltransferase: mog (ECO103_0010).
5) Adenylated molybdopterin => Molybdoenzyme molybdenum cofactor. Adenylated molybdopterin + Molybdate <=> Molybdoenzyme molybdenum cofactor + AMP + H2O (R09735, EC 2.10.1.1). Catalysed by molybdopterin molybdotransferase: moeA (ECO103_0871).

## Further reactions
GTP => 2,5-Diamino-6-(5-phospho-D-ribosylamino)pyrimidin-4(3H)-one. GTP + 4 H2O <=> Formate + 2,5-Diamino-6-(5-phospho-D-ribosylamino)pyrimidin-4(3H)-one + 2 Orthophosphate (R00425, EC 3.5.4.25). Catalysed by GTP cyclohydrolase II: ribA (ECO103_1440).
7,8-Dihydroneopterin 3'-triphosphate => 6-Pyruvoyltetrahydropterin. 7,8-Dihydroneopterin 3'-triphosphate <=> 6-Pyruvoyltetrahydropterin + Triphosphate (R04286, EC 4.2.3.12). Catalysed by 6-pyruvoyltetrahydropterin/6-carboxytetrahydropterin synthase: ygcM, ECO103_5074.
7,8-Dihydroneopterin 3'-triphosphate <=> 7,8-Dihydromonapterin 3'-triphosphate (R11082, EC 5.1.99.7). Catalysed by D-erythro-7,8-dihydroneopterin triphosphate epimerase: folX (ECO103_2767).
7,8-Dihydroneopterin => 7,8-Dihydroxanthopterin. 7,8-Dihydroneopterin + Oxygen <=> 7,8-Dihydroxanthopterin + Formate + Glycolaldehyde (R11037, EC 1.13.11.81). Catalysed by 7,8-dihydroneopterin aldolase/epimerase/oxygenase: folB.
7,8-Dihydroneopterin <=> 7,8-Dihydromonapterin (R11073, EC 5.1.99.8). Catalysed by 7,8-dihydroneopterin aldolase/epimerase/oxygenase: folB.
7,8-Dihydromonapterin => 5,6,7,8-Tetrahydromonapterin. 5,6,7,8-Tetrahydromonapterin + NADP+ <=> 7,8-Dihydromonapterin + NADPH + H+ (R11019, EC 1.5.1.50). Catalysed by dihydromonapterin reductase / dihydrofolate reductase: folM.
Dihydrofolate <=> Folate. Dihydrofolate + NAD+ <=> Folate + NADH + H+ (R02235, EC 1.5.1.3). Catalysed by dihydrofolate reductase: folA.
Folate => Tetrahydrofolate. Tetrahydrofolate + 2 NAD+ <=> Folate + 2 NADH + 2 H+ (R00937, EC 1.5.1.3). Catalysed by dihydrofolate reductase: folA.
Tetrahydrofolate <=> THF-L-glutamate. ATP + Tetrahydrofolate + L-Glutamate <=> ADP + Orthophosphate + THF-L-glutamate (R00942, EC 6.3.2.17). Catalysed by dihydrofolate synthase / folylpolyglutamate synthase: folC.
Folate => Tetrahydrofolate. Tetrahydrofolate + 2 NADP+ <=> Folate + 2 NADPH + 2 H+ (R00940, EC 1.5.1.3). Catalysed by dihydrofolate reductase: folA.
Dihydrofolate <=> Folate. Dihydrofolate + NADP+ <=> Folate + NADPH + H+ (R02236, EC 1.5.1.3). Catalysed by dihydrofolate reductase: folA.
7,8-Dihydrobiopterin => Tetrahydrobiopterin. Tetrahydrobiopterin + NADP+ <=> 7,8-Dihydrobiopterin + NADPH + H+ (R11765, EC 1.5.1.3). Catalysed by dihydrofolate reductase: folA.
Molybdoenzyme molybdenum cofactor => Guanylyl molybdenum cofactor. Molybdoenzyme molybdenum cofactor + GTP <=> Guanylyl molybdenum cofactor + Diphosphate (R11581, EC 2.7.7.77). Catalysed by molybdenum cofactor guanylyltransferase: mobA (ECO103_4313).
Molybdoenzyme molybdenum cofactor => Cytidylyl molybdenum cofactor. Molybdoenzyme molybdenum cofactor + CTP <=> Cytidylyl molybdenum cofactor + Diphosphate (R11582, EC 2.7.7.76). Catalysed by molybdenum cofactor cytidylyltransferase: ygfJ (ECO103_3452).
Chorismate => 4-Amino-4-deoxychorismate. Chorismate + L-Glutamine <=> 4-Amino-4-deoxychorismate + L-Glutamate (R01716, EC 2.6.1.85). Catalysed by para-aminobenzoate synthetase component II: pabA (ECO103_4079); para-aminobenzoate synthetase component I: pabB (ECO103_2001).
4-Amino-4-deoxychorismate => 4-Aminobenzoate. 4-Amino-4-deoxychorismate <=> 4-Aminobenzoate + Pyruvate (R05553, EC 4.1.3.38). Catalysed by 4-amino-4-deoxychorismate lyase: pabC (ECO103_1141).
THF-polyglutamate <=> THF-polyglutamate. ATP + THF-polyglutamate(n) + L-Glutamate <=> ADP + Orthophosphate + THF-polyglutamate(n+1) (R04241, EC 6.3.2.17). Catalysed by dihydrofolate synthase / folylpolyglutamate synthase: folC.

## Modules complete in this genome
Tetrahydrofolate biosynthesis, GTP => THF (M00126)
Molybdenum cofactor biosynthesis, GTP => molybdenum cofactor (M00880)
PreQ1 biosynthesis, GTP => 7-Aminomethyl-7-deazaguanine (M00988)
